One subsystem of gapfilled_cpd15560_c0 (C-CoMP-STC/GEM-mit1002), a genome-scale metabolic model of an organism or community that the file does not name: 14 reactions and 5 genes.
The model file names no subsystems; reactions are grouped by the subsystem or pathway that their identifiers have in BiGG, VMH, KEGG or MetaCyc, so a group may be only a fragment of its pathway.

- L-Rhamnose <=> L-Rhamnulose in the cytosol. L-Rhamnose ketol-isomerase (EC 5.3.1.14), encoded by 3190.
- beta-L-Rhamnose <=> L-Rhamnulose in the cytosol. L-Rhamnose ketol-isomerase (EC 5.3.1.14), encoded by 3190.
- alpha-L-Rhamnose <=> L-Rhamnulose in the cytosol. L-Rhamnose ketol-isomerase (EC 5.3.1.14), encoded by 3190.
- L-Rhamnulose 1-phosphate <=> Glycerone-phosphate + L-Lactaldehyde in the cytosol. L-Rhamnulose-1-phosphate lactaldehyde-lyase (EC 4.1.2.19), encoded by 3191 and 3191.
- D-mannose-6-phosphate <=> D-Mannose1-phosphate in the cytosol. D-Mannose 6-phosphate 1,6-phosphomutase (EC 5.4.2.8), encoded by 1861.
- GTP + D-Mannose1-phosphate => PPi + GDP-mannose in the cytosol. GTP:alpha-D-mannose-1-phosphate guanylyltransferase (EC 2.7.7.13), encoded by 1542 or 3464.
- GDP + D-Mannose1-phosphate => Phosphate + GDP-mannose in the cytosol. GDP:D-mannose-1-phosphate guanylyltransferase (EC 2.7.7.22), encoded by 1542 or 3464.
- ATP + L-Fuculose <=> ADP + H+ + L-Fuculose1-phosphate in the cytosol. ATP:L-fuculose 1-phosphotransferase (EC 2.7.1.51), no gene assigned.
- ATP + D-Fructose <=> ADP + H+ + 6-O-phosphonato-beta-D-fructofuranose in the cytosol. ATP:D-fructose 6-phosphotransferase (EC 2.7.1.1, 2.7.1.4), no gene assigned.
- D-mannose-6-phosphate <=> 6-O-phosphonato-beta-D-fructofuranose in the cytosol. D-mannose-6-phosphate aldose-ketose-isomerase (EC 5.3.1.8), no gene assigned.
- H2O + 1-O-phosphonato-D-mannitol <=> Phosphate + D-Mannitol in the cytosol. D-Mannitol-1-phosphate phosphohydrolase (EC 3.1.3.22), no gene assigned.
- NAD + L-Rhamnofuranose <=> NADH + H+ + L-Rhamno-1,4-lactone in the cytosol. L-Rhamnofuranose:NAD+ 1-oxidoreductase (EC 1.1.1.173), no gene assigned.
- H2O + L-Rhamno-1,4-lactone <=> H+ + L-Rhamnonate in the cytosol. L-rhamno-1,4-lactone lactonohydrolase (EC 3.1.1.65), no gene assigned.
- L-Rhamnonate => H2O + 2-Dehydro-3-deoxy-L-rhamnonate in the cytosol. L-Rhamnonate hydro-lyase (EC 4.2.1.90), no gene assigned.

Genes: 1542, 3464, 3190, 3191, 1861

Subsystem: Fructose and mannose metabolism